Glycolysis / Gluconeogenesis in Tropheryma whipplei TW08/27
Subsystem of 218496.4 (emmamglass/PATHGENN), a genome-scale metabolic model of Tropheryma whipplei TW08/27. It holds 18 reactions and 21 genes.
The model file names no subsystems; reactions are grouped by the subsystem or pathway that their identifiers have in BiGG, VMH, KEGG or MetaCyc, so a group may be only a fragment of its pathway.
Gene identifiers with a prefix, such as std:SPPN_10495, appear to be sequence matches in KEGG and can belong to other species.

- Ethanol + NAD <-> Acetaldehyde + NADH + H+ in the cytosol. ALCOHOL-DEHYDROG-RXN (EC 1.1.1.1, 1.1.1.71), encoded by std:SPPN_10495.
- Dihydrolipoamide-E + NAD <-> Enzyme N6-(lipoyl)lysine + NADH + H+ in the cytosol. Enzyme N6-(Dihydrolipoyl)Lysine:Nad+ Oxidoreductase; Dihydrolipoyl Dehydrogenase (EC 1.8.1.4), encoded by woo:wOo_09510 or tws:TW260 or cthm:CFE_2278.
- 3-Phosphoglycerate <-> 2-Phospho-D-glycerate in the cytosol. 2-Phospho-D-glycerate 2,3-phosphomutase (EC 5.4.2.1, 5.4.2.11, 5.4.2.12), encoded by twh:TWT_655 or aamb:D1866_06615.
- 2-Phospho-D-glycerate <-> Phosphoenolpyruvate + H2O in the cytosol. 14-3-2-protein (EC 4.2.1.11), encoded by tws:TW793.
- Oxaloacetate + GTP <-> CO2 + GDP + Phosphoenolpyruvate in the cytosol. Gtp:Oxaloacetate Carboxy-Lyase (Adding Gtp;Phosphoenolpyruvate-Forming) (EC 4.1.1.32), encoded by tbz:BK011_03200.
- ADP + Phosphoenolpyruvate + H+ <-> ATP + Pyruvate in the cytosol. ATP:pyruvate 2-O-phosphotransferase (EC 2.7.1.40), encoded by tws:TW482.
- Pyruvate + TPP + H+ -> CO2 + 2-Hydroxyethyl-ThPP in the cytosol. pyruvate dehydrogenase E1 component alpha subunit (EC 1.2.4.1, 2.2.1.6, 4.1.1.1), encoded by tws:TW515 or tws:TW567 or twh:TWT_789 or tws:TW566 or twh:TWT_790.
- Lipoamide + 2-Hydroxyethyl-ThPP <-> TPP + S-Acetyldihydrolipoamide in the cytosol. 2-(alpha-Hydroxyethyl)thiamine diphosphate:lipoamide (EC 1.2.4.1), encoded by tws:TW515 or twh:TWT_789 or twh:TWT_790.
- Acetyl-CoA + Dihydrolipoamide <-> CoA + S-Acetyldihydrolipoamide in the cytosol. DIHYDLIPACETRANS-RXN (EC 2.3.1.12), encoded by twh:TWT_788.
- ATP + 3-Phosphoglycerate <-> 1,3-Bisphospho-D-glycerate + ADP in the cytosol. 3-PGK (EC 2.7.2.3), encoded by dsd:GD606_04755 or tws:TW471.
- NAD + Phosphate + Glyceraldehyde3-phosphate <-> NADH + H+ + 1,3-Bisphospho-D-glycerate in the cytosol. 3-phosphoglyceraldehyde dehydrogenase (EC 1.2.1.12, 1.2.1.59), encoded by tws:TW472.
- Oxaloacetate + ITP -> CO2 + Phosphoenolpyruvate + IDP in the cytosol. Itp:Oxaloacetate Carboxy-Lyase (Adding Itp; Phosphoenolpyruvate-Forming) (EC 4.1.1.32), encoded by tbz:BK011_03200.
- Glyceraldehyde3-phosphate <-> Glycerone-phosphate in the cytosol. Triosephosphate Isomerase (EC 5.3.1.1), encoded by tws:TW470.
- ALPHA-D-GLUCOSE + ATP <-> ADP + H+ + 6-O-phosphonato-alpha-D-glucopyranose in the cytosol. ATP:alpha-D-glucose 6-phosphotransferase (EC 2.7.1.1, 2.7.1.2), encoded by tws:TW558.
- 6-O-phosphonato-alpha-D-glucopyranose <-> 6-O-phosphonato-beta-D-fructofuranose in the cytosol. RXN-6182 (EC 5.3.1.9), encoded by tws:TW429.
- beta-D-Glucose + ATP <-> ADP + H+ + beta-D-Glucose 6-phosphate in the cytosol. Glucokinase (EC 2.7.1.1, 2.7.1.2), encoded by tws:TW558.
- D-glucose-6-phosphate <-> beta-D-Glucose 6-phosphate in the cytosol. Glucose-6-Phosphate Isomerase (EC 5.1.3.15, 5.3.1.9), encoded by tws:TW429.
- beta-D-Glucose 6-phosphate <-> D-fructose-6-phosphate in the cytosol. Glucose-6-Phosphate Isomerase (EC 5.3.1.9), encoded by tws:TW429.